AGORA2 Staphylococcus aureus subsp aureus 21252: Cell wall biosynthesis
Organism: Staphylococcus aureus subsp aureus 21252
74 reactions and 33 genes.

- N-Acetyl-beta-D-mannosaminyl-1,4-N-acetyl-D- glucosaminyldiphosphoundecaprenol + 45 CDPglycerol <-> 45 CMP + 45 H+ + Prenol-45n teichoic acid in the cytosol. CDP-glycerol polyglycerophosphate glycerophosphotransferase, encoded by unknown gene and SA21252_RS16380. MetaNetX MNXR28650.
- 45 D-alanine + 45 ATP + Prenol-45n teichoic acid -> 45 AMP + 45 H2O + 45 Diphosphate + Prenol-45n teichoic acid-alanine substituted in the cytosol. D-alanine-polyphosphoribitol ligase, encoded by SA21252_RS15055 and SA21252_RS15060 and SA21252_RS15065 and SA21252_RS15070. MetaNetX MNXR28649.
- Peptidoglycan polymer (n-1 subunits) + Prenol-45n teichoic acid-alanine substituted <-> glycerol teichoic acid (n=45), linked, D-ala substituted + Undecaprenyl phosphate in the cytosol. Teichoic acid D-alanine substituted export, encoded by (SA21252_RS16610 or SA21252_RS16370) and (SA21252_RS16375 or SA21252_RS16605). MetaNetX MNXR28654.
- UDP-N-acetyl-alpha-D-glucosamine(2-) + Undecaprenyl phosphate -> UMP + Undecaprenyl diphospho N-acetyl-glucosamine in the cytosol. UDP-N-acetylglucosamine:undecaprenylphosphate N-acetylglucosamine -1-phosphate transferase (EC 2.7.8.33), encoded by SA21252_RS13735. MetaNetX MNXR81467.
- H2O + 30 UDP-N-acetyl-D-galactosamine(2-) + 30 UDPglucose <-> minor teichoic acid (acetylgalactosamine glucose phosphate, n=30) + 30 UDP + 30 UMP in the cytosol. Minor teichoic acid synthesis (n=30), no gene assigned. MetaNetX MNXR84311.
- 45 UDP-N-acetyl-D-galactosamine(2-) + 45 UDP-D-glucuronate <-> 45 H+ + teichuronic acid (GlcA + GalNac, 45 repeating unit) + 45 UDP + 45 UMP in the cytosol. teichuronic acid n=45 unlinked GalNAc-GlcA repeated, encoded by unknown genes and SA21252_RS07910 and unknown genes. MetaNetX MNXR67395.
- UDP-N-acetylmuramoyl-L-alanyl-gamma-D-glutamyl-L-lysyl-D-alanyl-D-alanine + Undecaprenyl phosphate -> Undecaprenyl-diphospho-N-acetylmuramoyl-L-alanyl-gamma-D-glutamyl-L-lysyl-D-alanyl-D-alanine + UMP in the cytosol. phospho-N-acetylmuramoyl-pentapeptide-transferase (gamma-glutamate) (EC 2.7.8.13), encoded by SA21252_RS07380. MetaNetX MNXR55822.
- Undecaprenyl-diphospho-N-acetylmuramoyl-L-alanyl-gamma-D-glutamyl-L-lysyl-D-alanyl-D-alanine + UDP-N-acetyl-alpha-D-glucosamine(2-) -> H+ + Undecaprenyl-diphospho-N-acetylmuramoyl-(N-acetylglucosamine)-L-alanyl-gamma-D-glutamyl-L-lysyl-D-alanyl-D-alanine + UDP in the cytosol. UDP-N-acetylglucosamine-N-acetylmuramyl-(pentapeptide)pyrophosphoryl-undecaprenol N-acetylglucosamine transferase (EC 2.4.1.227), encoded by SA21252_RS04805. MetaNetX MNXR55984.
- ATP + Ammonium + Undecaprenyl-diphospho-N-acetylmuramoyl-(N-acetylglucosamine)-L-alanyl-gamma-D-glutamyl-L-lysyl-D-alanyl-D-alanine -> ADP + H+ + phosphate + Undecaprenyl-diphospho-N-acetylmuramoyl-(N-acetylglucosamine)-L-alanyl-D-isoglutaminyl-L-lysyl-D-alanyl-D-alanine in the cytosol. glutamine synthetase (uaaGgla) (EC 6.3.1.2), encoded by SA21252_RS06760. MetaNetX MNXR83020.
- Undecaprenyl phosphate + UDP-N-acetylmuramoyl-L-alanyl-D-glutamyl-meso-2,6-diaminopimeloyl-D-alanyl-D-alanine -> Undecaprenyl-diphospho-N-acetylmuramoyl-L-alanyl-D-glutamyl-meso-2,6-diaminopimeloyl-D-alanyl-D-alanine + UMP in the cytosol. phospho-N-acetylmuramoyl-pentapeptide-transferase (meso-2,6-diaminopimelate) (EC 2.7.8.13), encoded by SA21252_RS07380. MetaNetX MNXR4101.
- UDP-N-acetyl-alpha-D-glucosamine(2-) + Undecaprenyl-diphospho-N-acetylmuramoyl-L-alanyl-D-glutamyl-meso-2,6-diaminopimeloyl-D-alanyl-D-alanine -> H+ + Undecaprenyl-diphospho-N-acetylmuramoyl-(N-acetylglucosamine)-L-ala-D-glu-meso-2,6-diaminopimeloyl-D-ala-D-ala + UDP in the cytosol. UDP-N-acetylglucosamine-N-acetylmuramyl-(pentapeptide)pyrophosphoryl-undecaprenol N-acetylglucosamine transferase (EC 2.4.1.227), encoded by SA21252_RS04805. MetaNetX MNXR55985.
- ATP + Ammonium + Undecaprenyl-diphospho-N-acetylmuramoyl-(N-acetylglucosamine)-L-ala-D-glu-meso-2,6-diaminopimeloyl-D-ala-D-ala -> ADP + H+ + phosphate + Undecaprenyl-diphospho-N-acetylmuramoyl-(N-acetylglucosamine)-L-alanyl-D-glutaminyl-meso-2,6-diaminopimeloyl-D-alanyl-D-alanine in the cytosol. glutamine synthetase (uaagmda) (EC 6.3.1.2), encoded by SA21252_RS06760. MetaNetX MNXR83021.
- Peptidoglycan polymer (n-1 subunits) + H+ + Undecaprenyl-diphospho-N-acetylmuramoyl-(N-acetylglucosamine)-L-ala-D-glu-meso-2,6-diaminopimeloyl-D-ala-D-ala -> Peptidoglycan polymer (n subunits) + CO2 + Undecaprenyl diphosphate in the cytosol. Peptidoglycan subunit synthesis, encoded by SA21252_RS13435 or SA21252_RS04950. MetaNetX MNXR67415.
- H2O + Undecaprenyl diphosphate -> H+ + phosphate + Undecaprenyl phosphate in the cytosol. undecaprenyl-diphosphatase (EC 3.6.1.27), encoded by SA21252_RS14045. MetaNetX MNXR55989.
- Peptidoglycan polymer (n-1 subunits) + Prenol-45n teichoic acid-glucose substituted <-> glycerol teichoic acid (n=45), linked, glucose substituted + Undecaprenyl phosphate in the cytosol. Teichoic acid glucose substituted export, encoded by (SA21252_RS16370 or SA21252_RS16610) and (SA21252_RS16375 or SA21252_RS16605). MetaNetX MNXR28653.
- Peptidoglycan polymer (n-1 subunits) + Prenol-45n teichoic acid <-> glycerol teichoic acid (n=45), linked, unsubstituted + Undecaprenyl phosphate in the cytosol. Teichoic acid unsubstituted export, encoded by (SA21252_RS16375 or SA21252_RS16605) and (SA21252_RS16610 or SA21252_RS16370). MetaNetX MNXR28652.
- Prenol-45n teichoic acid + 45 UDPglucose <-> 45 H+ + Prenol-45n teichoic acid-glucose substituted + 45 UDP in the cytosol. Polyglycerol-phosphate alpha-glucosyltransferase, encoded by SA21252_RS10020 or SA21252_RS10025 or SA21252_RS11490. MetaNetX MNXR80491.
- Acetyl-CoA + D-Glucosamine 1-phosphate -> N-Acetyl-D-glucosamine 1-phosphate + CoA + H+ in the cytosol. glucosamine-1-phosphate N-acetyltransferase (EC 2.3.1.157), encoded by 904743.3.1004_5_4.peg. MetaNetX MNXR2417.
- ATP + Ammonium + Undecaprenyl-diphospho-N-acetylmuramoyl-(N-acetylglucosamine)-L-alanyl-D-glutamyl-L-lysyl-D-alanyl-D-alanine -> ADP + H+ + phosphate + Undecaprenyl-diphospho-N-acetylmuramoyl-(N-acetylglucosamine)-L-alanyl-D-glutaminyl-L-lysyl-D-alanyl-D-alanine in the cytosol. glutamine synthetase (uaaAgld) (EC 6.3.1.2), encoded by SA21252_RS06760. MetaNetX MNXR83019.
- Glycerol 3-phosphate + fa6coa,Iso-C16:0 CoA Isohexadecanoyl-CoA <-> 1-hexadecanoyl-sn-glycerol 3-phosphate + CoA in the cytosol. Hexadecanoyl(palmitoyl)-glycerol-3-phosphate O-acyltransferase, encoded by SA21252_RS10865 and SA21252_RS07150. MetaNetX MNXR80496.
- 1,2-Diisoheptadecanoyl-sn-glycerol + UDPglucose <-> H+ + Monoglucosyl-1,2 diisoheptadecanoylglycerol + UDP in the cytosol. isoheptadecanoyl-UDP-glucosyltransferase (monoglucosyl), encoded by SA21252_RS14235. MetaNetX MNXR80528.
- Monoglucosyl-1,2 diisoheptadecanoylglycerol + UDPglucose <-> Diglucosyl-1,2 diisoheptadecanoylglycerol + H+ + UDP in the cytosol. isoheptadecanoyl-UDP-glucosyltransferase (diglucosyl), encoded by SA21252_RS14235. MetaNetX MNXR80519.
- 24 CDPglycerol + Diglucosyl-1,2 diisoheptadecanoylglycerol <-> 24 CMP + 24 H+ + Isoheptadecanoyllipoteichoic acid (n=24), linked, unsubstituted in the cytosol. isoheptadecanoyl-lipoteichoic acid synthesis (n=24), linked, unsubstituted (EC 2.7.8.12), no gene assigned. MetaNetX MNXR28749.
- Isoheptadecanoyllipoteichoic acid (n=24), linked, unsubstituted + 24 UDPglucose <-> 24 H+ + Isoheptadecanoyllipoteichoic acid (n=24), linked, glucose substituted + 24 UDP in the cytosol. Isoheptadecanoyl-lipoteichoic acid synthesis n=24 linked glucose substituted, encoded by SA21252_RS11490 or SA21252_RS10025 or SA21252_RS10020. MetaNetX MNXR80537.
- 24 D-alanine + 24 ATP + Isoheptadecanoyllipoteichoic acid (n=24), linked, unsubstituted -> 24 AMP + 24 H2O + Isoheptadecanoyllipoteichoic acid (n=24), linked, D-alanine substituted + 24 Diphosphate in the cytosol. Isoheptadecanoyl-lipoteichoic acid synthesis n=24 unlinked D-alanine substituted, encoded by SA21252_RS15055. MetaNetX MNXR28776.
- Isoheptadecanoyllipoteichoic acid (n=24), linked, unsubstituted + 24 UDP-N-acetyl-alpha-D-glucosamine(2-) <-> 24 H+ + Isoheptadecanoyllipoteichoic acid (n=24), linked, N-acetyl-D-glucosamine + 24 UDP in the cytosol. isoheptadecanoyl-lipoteichoic acid synthesis (n=24), linked, N-acetylglucosamine substituted (EC 2.7.8.-), encoded by SA21252_RS13735. MetaNetX MNXR67457.
- 1,2-Diisopentadecanoyl-sn-glycerol + UDPglucose <-> H+ + Monoglucosyl-1,2 diisopentadecanoylglycerol + UDP in the cytosol. isopentadecanoyl-UDP-glucosyltransferase (monoglucosyl), encoded by SA21252_RS14235. MetaNetX MNXR80531.
- Monoglucosyl-1,2 diisopentadecanoylglycerol + UDPglucose <-> Diglucosyl-1,2 diisopentadecanoylglycerol + H+ + UDP in the cytosol. isopentadecanoyl-UDP-glucosyltransferase (diglucosyl), encoded by SA21252_RS14235. MetaNetX MNXR80522.
- 1,2-Diisotetradecanoyl-sn-glycerol + UDPglucose <-> H+ + Monoglucosyl-1,2 diisotetradecanoylglycerol + UDP in the cytosol. isotetradecanoyl-UDP-glucosyltransferase (monoglucosyl), encoded by SA21252_RS14235. MetaNetX MNXR80530.
- Monoglucosyl-1,2 diisotetradecanoylglycerol + UDPglucose <-> Diglucosyl-1,2 diisotetradecanoylglycerol + H+ + UDP in the cytosol. isotetradecanoyl-UDP-glucosyltransferase (diglucosyl), encoded by SA21252_RS14235. MetaNetX MNXR80521.
- 1,2-Diisohexadecanoyl-sn-glycerol + UDPglucose <-> H+ + Monoglucosyl-1,2 diisohexadecanoylglycerol + UDP in the cytosol. isohexadecanoyl-UDP-glucosyltransferase (monoglucosyl), encoded by SA21252_RS14235. MetaNetX MNXR80533.
- Monoglucosyl-1,2 diisohexadecanoylglycerol + UDPglucose <-> Diglucosyl-1,2 diisohexadecanoylglycerol + H+ + UDP in the cytosol. isohexadecanoyl-UDP-glucosyltransferase (diglucosyl), encoded by SA21252_RS14235. MetaNetX MNXR80524.
- 1,2-Diacyl-sn-glycerol (ditetradecanoyl, n-C14:0) + UDPglucose <-> H+ + Monoglucosyl-1,2 dimyristoylglycerol + UDP in the cytosol. Myristoyl-UDP-glucosyltransferase monoglucosyl, encoded by SA21252_RS14235. MetaNetX MNXR80526.
- Monoglucosyl-1,2 dimyristoylglycerol + UDPglucose <-> Diglucosyl-1,2 dimyristoylglycerol + H+ + UDP in the cytosol. Myristoyl-UDP-glucosyltransferase diglucosyl, encoded by SA21252_RS14235. MetaNetX MNXR80517.
- D-Glucosamine 1-phosphate <-> D-Glucosamine 6-phosphate in the cytosol. phosphoglucosamine mutase (EC 5.4.2.10), encoded by 904743.3.1294_3.peg or 904743.3.95_3.peg. MetaNetX MNXR4183.
- 1,2-Diacyl-sn-glycerol (dihexadecanoyl, n-C16:0) + UDPglucose <-> H+ + Monoglucosyl-1,2 dipalmitoylglycerol + UDP in the cytosol. Palmitoyl-UDP-glucosyltransferase monoglucosyl, encoded by SA21252_RS14235. MetaNetX MNXR80525.
- Monoglucosyl-1,2 dipalmitoylglycerol + UDPglucose <-> Diglucosyl-1,2 dipalmitoylglycerol + H+ + UDP in the cytosol. Palmitoyl-UDP-glucosyltransferase diglucosyl, encoded by SA21252_RS14235. MetaNetX MNXR80516.
- Glycerol 3-phosphate + Stearoyl-CoA (n-C18:0CoA) -> 1-octadecanoyl-sn-glycerol 3-phosphate + CoA in the cytosol. Stearoyl-glycerol-3-phosphate O-acyltransferase, encoded by SA21252_RS07150 and SA21252_RS10865. MetaNetX MNXR92341.
- 1,2-Diacyl-sn-glycerol (dioctadecanoyl, n-C18:0) + UDPglucose -> H+ + Monoglucosyl-1,2 distearoylglycerol + UDP in the cytosol. Stearoyl-UDP-glucosyltransferase monoglucosyl, encoded by SA21252_RS14235. MetaNetX MNXR94335.
- Monoglucosyl-1,2 distearoylglycerol + UDPglucose -> Diglucosyl-1,2 distearoylglycerol + H+ + UDP in the cytosol. Stearoyl-UDP-glucosyltransferase diglucosyl, encoded by SA21252_RS14235. MetaNetX MNXR80518.
- 24 CDPglycerol + Diglucosyl-1,2 distearoylglycerol <-> 24 CMP + 24 H+ + Stearoyllipoteichoic acid (n=24), linked, unsubstituted in the cytosol. stearoyl-lipoteichoic acid synthesis (n=24), linked, unsubstituted (EC 2.7.8.12), no gene assigned. MetaNetX MNXR28748.
- Stearoyllipoteichoic acid (n=24), linked, unsubstituted + 24 UDPglucose <-> 24 H+ + Stearoyllipoteichoic acid (n=24), linked, glucose substituted + 24 UDP in the cytosol. Stearoyl-lipoteichoic acsd synthesis n=24 linked glucose substituted, encoded by SA21252_RS11490 or SA21252_RS10020 or SA21252_RS10025. MetaNetX MNXR80536.
- 24 D-alanine + 24 ATP + Stearoyllipoteichoic acid (n=24), linked, unsubstituted -> 24 AMP + 24 H2O + 24 Diphosphate + Stearoyllipoteichoic acid (n=24), linked, D-alanine substituted in the cytosol. Stearoyl-lipoteichoic acid synthesis n=24 unlinked D-alanine substituted, encoded by SA21252_RS15055. MetaNetX MNXR28775.
- Stearoyllipoteichoic acid (n=24), linked, unsubstituted + 24 UDP-N-acetyl-alpha-D-glucosamine(2-) <-> 24 H+ + Stearoyllipoteichoic acid (n=24), linked, N-acetyl-D-glucosamine + 24 UDP in the cytosol. stearoyl-lipoteichoic acid synthesis (n=24), linked, N-acetylglucosamine substituted (EC 2.7.8.-), encoded by SA21252_RS13735. MetaNetX MNXR67456.
- Glycerol 3-phosphate + Tetradecanoyl-CoA (n-C14:0CoA) <-> 1-tetradecanoyl-sn-glycerol 3-phosphate + CoA in the cytosol. Tetradecanoyl-CoA(myristoyl)-glycerol-3-phosphate O-acyltransferase, encoded by SA21252_RS10865 and SA21252_RS07150. MetaNetX MNXR28660.
- 24 CDPglycerol + Diglucosyl-1,2 dianteisoheptadecanoylglycerol <-> Anteisoheptadecanoyllipoteichoic acid (n=24), linked, unsubstituted + 24 CMP + 24 H+ in the cytosol. anteisoheptadecanoyl-lipoteichoic acid synthesis (n=24), linked, unsubstituted (EC 2.7.8.12), no gene assigned. MetaNetX MNXR28750.
- Anteisoheptadecanoyllipoteichoic acid (n=24), linked, unsubstituted + 24 UDPglucose <-> Anteisoheptadecanoyllipoteichoic acid (n=24), linked, glucose substituted + 24 H+ + 24 UDP in the cytosol. Anteisoheptadecanoyl-lipoteichoic acid synthesis n=24 linked glucose substituted, encoded by SA21252_RS10025 or SA21252_RS10020 or SA21252_RS11490. MetaNetX MNXR80538.
- Anteisoheptadecanoyllipoteichoic acid (n=24), linked, unsubstituted + 24 D-alanine + 24 ATP -> Anteisoheptadecanoyllipoteichoic acid (n=24), linked, D-alanine substituted + 24 AMP + 24 H2O + 24 Diphosphate in the cytosol. Anteisoheptadecanoyl-lipoteichoic acid synthesis n=24 unlinked D-alanine substituted, encoded by SA21252_RS15055. MetaNetX MNXR28777.
- Anteisoheptadecanoyllipoteichoic acid (n=24), linked, unsubstituted + 24 UDP-N-acetyl-alpha-D-glucosamine(2-) <-> Anteisoheptadecanoyllipoteichoic acid (n=24), linked, N-acetyl-D-glucosamine + 24 H+ + 24 UDP in the cytosol. anteisoheptadecanoyl-lipoteichoic acid synthesis (n=24), linked, N-acetylglucosamine substituted (EC 2.7.8.-), encoded by SA21252_RS13735. MetaNetX MNXR67458.
- Myristoyllipoteichoic acid (n=24), linked, unsubstituted + 24 UDPglucose <-> 24 H+ + Myristoyllipoteichoic acid (n=24), linked, glucose substituted + 24 UDP in the cytosol. Myristoyl-lipoteichoic acid synthesis n=24 linked glucose substituted, encoded by SA21252_RS10025 or SA21252_RS10020 or SA21252_RS11490. MetaNetX MNXR80535.
- Palmitoyllipoteichoic acid (n=24), linked, unsubstituted + 24 UDPglucose <-> 24 H+ + Palmitoyllipoteichoic acid (n=24), linked, glucose substituted + 24 UDP in the cytosol. Palmitoyl-lipoteichoic acid synthesis n=24 linked glucose substituted, encoded by SA21252_RS10025 or SA21252_RS10020 or SA21252_RS11490. MetaNetX MNXR80534.
- Anteisopentadecanoyllipoteichoic acid (n=24), linked, unsubstituted + 24 UDPglucose <-> Anteisopentadecanoyllipoteichoic acid (n=24), linked, glucose substituted + 24 H+ + 24 UDP in the cytosol. Anteisopentadecanoyl-lipoteichoic acid synthesis n=24 linked glucose substituted, encoded by SA21252_RS10025 or SA21252_RS10020 or SA21252_RS11490. MetaNetX MNXR80541.
- Isotetradecanoyllipoteichoic acid (n=24), linked, unsubstituted + 24 UDPglucose <-> 24 H+ + Isotetradecanoyllipoteichoic acid (n=24), linked, glucose substituted + 24 UDP in the cytosol. Isotetradecanoyl-lipoteichoic acid synthesis n=24 linked glucose substituted, encoded by SA21252_RS11490 or SA21252_RS10020 or SA21252_RS10025. MetaNetX MNXR80539.
- Isopentadecanoyllipoteichoic acid (n=24), linked, unsubstituted + 24 UDPglucose <-> 24 H+ + Isopentadecanoyllipoteichoic acid (n=24), linked, glucose substituted + 24 UDP in the cytosol. Isopentadecanoyl-lipoteichoic acid synthesis n=24 linked glucose substituted, encoded by SA21252_RS10025 or SA21252_RS10020 or SA21252_RS11490. MetaNetX MNXR80540.
- Isohexadecanoyllipoteichoic acid (n=24), linked, unsubstituted + 24 UDPglucose <-> 24 H+ + Isohexadecanoyllipoteichoic acid (n=24), linked, glucose substituted + 24 UDP in the cytosol. Isohexadecanoyl-lipoteichoic acid synthesis n=24 linked glucose substituted, encoded by SA21252_RS10020 or SA21252_RS10025 or SA21252_RS11490. MetaNetX MNXR80542.
- 24 D-alanine + 24 ATP + Myristoyllipoteichoic acid (n=24), linked, unsubstituted -> 24 AMP + 24 H2O + Myristoyllipoteichoic acid (n=24), linked, D-alanine substituted + 24 Diphosphate in the cytosol. Myristoyl-lipoteichoic acid synthesis n=24 unlinked D-alanine substituted, encoded by SA21252_RS15055. MetaNetX MNXR94336.
- 24 D-alanine + 24 ATP + Palmitoyllipoteichoic acid (n=24), linked, unsubstituted -> 24 AMP + 24 H2O + Palmitoyllipoteichoic acid (n=24), linked, D-alanine substituted + 24 Diphosphate in the cytosol. Palmitoyl-lipoteichoic acid synthesis n=24 unlinked D-alanine substituted, encoded by SA21252_RS15055. MetaNetX MNXR28773.
- Anteisopentadecanoyllipoteichoic acid (n=24), linked, unsubstituted + 24 D-alanine + 24 ATP -> Anteisopentadecanoyllipoteichoic acid (n=24), linked, D-alanine substituted + 24 AMP + 24 H2O + 24 Diphosphate in the cytosol. Anteisopentadecanoyl-lipoteichoic acid synthesis n=24 unlinked D-alanine substituted, encoded by SA21252_RS15055. MetaNetX MNXR80543.
- 24 D-alanine + 24 ATP + Isotetradecanoyllipoteichoic acid (n=24), linked, unsubstituted -> 24 AMP + 24 H2O + Isotetradecanoyllipoteichoic acid (n=24), linked, D-alanine substituted + 24 Diphosphate in the cytosol. Isotetradecanoyl-lipoteichoic acid synthesis n=24 unlinked D-alanine substituted, encoded by SA21252_RS15055. MetaNetX MNXR28778.
- 24 D-alanine + 24 ATP + Isopentadecanoyllipoteichoic acid (n=24), linked, unsubstituted -> 24 AMP + 24 H2O + Isopentadecanoyllipoteichoic acid (n=24), linked, D-alanine substituted + 24 Diphosphate in the cytosol. Isopentadecanoyl-lipoteichoic acid synthesis n=24 unlinked D-alanine substituted, encoded by SA21252_RS15055. MetaNetX MNXR28779.
- 24 D-alanine + 24 ATP + Isohexadecanoyllipoteichoic acid (n=24), linked, unsubstituted -> 24 AMP + 24 H2O + Isohexadecanoyllipoteichoic acid (n=24), linked, D-alanine substituted + 24 Diphosphate in the cytosol. Isohexadecanoyl-lipoteichoic acid synthesis n=24 unlinked D-alanine substituted, encoded by SA21252_RS15055. MetaNetX MNXR28781.
- Myristoyllipoteichoic acid (n=24), linked, unsubstituted + 24 UDP-N-acetyl-alpha-D-glucosamine(2-) <-> 24 H+ + Myristoyllipoteichoic acid (n=24), linked, N-acetyl-D-glucosamine + 24 UDP in the cytosol. myristoyl-lipoteichoic acid synthesis (n=24), linked, N-acetylglucosamine substituted (EC 2.7.8.-), encoded by SA21252_RS13735. MetaNetX MNXR67455.
- Palmitoyllipoteichoic acid (n=24), linked, unsubstituted + 24 UDP-N-acetyl-alpha-D-glucosamine(2-) <-> 24 H+ + Palmitoyllipoteichoic acid (n=24), linked, N-acetyl-D-glucosamine + 24 UDP in the cytosol. palmitoyl-lipoteichoic acid synthesis (n=24), linked, N-acetylglucosamine substituted (EC 2.7.8.-), encoded by SA21252_RS13735. MetaNetX MNXR67454.
- Anteisopentadecanoyllipoteichoic acid (n=24), linked, unsubstituted + 24 UDP-N-acetyl-alpha-D-glucosamine(2-) <-> Anteisopentadecanoyllipoteichoic acid (n=24), linked, N-acetyl-D-glucosamine + 24 H+ + 24 UDP in the cytosol. anteisopentadecanoyl-lipoteichoic acid synthesis (n=24), linked, N-acetylglucosamine substituted (EC 2.7.8.-), encoded by SA21252_RS13735. MetaNetX MNXR67461.
- Isotetradecanoyllipoteichoic acid (n=24), linked, unsubstituted + 24 UDP-N-acetyl-alpha-D-glucosamine(2-) <-> 24 H+ + Isotetradecanoyllipoteichoic acid (n=24), linked, N-acetyl-D-glucosamine + 24 UDP in the cytosol. isotetradecanoyl-lipoteichoic acid synthesis (n=24), linked, N-acetylglucosamine substituted (EC 2.7.8.-), encoded by SA21252_RS13735. MetaNetX MNXR67459.
- Isopentadecanoyllipoteichoic acid (n=24), linked, unsubstituted + 24 UDP-N-acetyl-alpha-D-glucosamine(2-) <-> 24 H+ + Isopentadecanoyllipoteichoic acid (n=24), linked, N-acetyl-D-glucosamine + 24 UDP in the cytosol. isopentadecanoyl-lipoteichoic acid synthesis (n=24), linked, N-acetylglucosamine substituted (EC 2.7.8.-), encoded by SA21252_RS13735. MetaNetX MNXR67460.
- Isohexadecanoyllipoteichoic acid (n=24), linked, unsubstituted + 24 UDP-N-acetyl-alpha-D-glucosamine(2-) <-> 24 H+ + Isohexadecanoyllipoteichoic acid (n=24), linked, N-acetyl-D-glucosamine + 24 UDP in the cytosol. isohexadecanoyl-lipoteichoic acid synthesis (n=24), linked, N-acetylglucosamine substituted (EC 2.7.8.-), encoded by SA21252_RS13735. MetaNetX MNXR67462.
- H+ + NADPH + UDP-N-acetyl-3-O-(1-carboxyvinyl)-D-glucosamine -> NADP+ + UDP-N-acetylmuramate in the cytosol. UDP-N-acetylenolpyruvoylglucosamine reductase (EC 1.1.1.158), encoded by SA21252_RS13780. MetaNetX MNXR55988.
- L-alanine + ATP + UDP-N-acetylmuramate -> ADP + H+ + phosphate + UDP-N-acetylmuramoyl-L-alanine in the cytosol. UDP-N-acetylmuramoyl-L-alanine synthetase (EC 6.3.2.8), encoded by SA21252_RS13485. MetaNetX MNXR55986.
- ATP + D-Glutamate + UDP-N-acetylmuramoyl-L-alanine -> ADP + H+ + phosphate + UDP-N-acetylmuramoyl-L-alanyl-D-glutamate in the cytosol. UDP-N-acetylmuramoyl-L-alanyl-D-glutamate synthetase (EC 6.3.2.9), encoded by SA21252_RS07375. MetaNetX MNXR5205.
- meso-2,6-Diaminoheptanedioate + ATP + UDP-N-acetylmuramoyl-L-alanyl-D-glutamate -> ADP + H+ + phosphate + UDP-N-acetylmuramoyl-L-alanyl-D-gamma-glutamyl-meso-2,6-diaminopimelate in the cytosol. UDP-N-acetylmuramoyl-L-alanyl-D-glutamyl-meso-2,6-diaminopimelate synthetase (EC 6.3.2.13), no gene assigned. MetaNetX MNXR5186.
- D-Alanyl-D-alanine + ATP + UDP-N-acetylmuramoyl-L-alanyl-D-gamma-glutamyl-meso-2,6-diaminopimelate -> ADP + H+ + phosphate + UDP-N-acetylmuramoyl-L-alanyl-D-glutamyl-meso-2,6-diaminopimeloyl-D-alanyl-D-alanine in the cytosol. UDP-N-acetylmuramoyl-L-alanyl-D-glutamyl-meso-2,6-diaminopimeloyl-D-alanyl-D-alanine synthetase (EC 6.3.2.15), no gene assigned. MetaNetX MNXR5251.
- Farnesyl diphosphate + 8 Isopentenyl diphosphate -> 8 Diphosphate + Undecaprenyl diphosphate in the cytosol. Undecaprenyl diphosphate synthase (EC 2.5.1.31), encoded by SA21252_RS07000. MetaNetX MNXR55990.
- 2-Octaprenyl-6-methoxy-1,4-benzoquinone + S-Adenosyl-L-methionine -> 2-Octaprenyl-3-methyl-6-methoxy-1,4-benzoquinone + S-Adenosyl-L-homocysteine + H+ in the cytosol. URFGTT (EC 2.1.1.-), encoded by 904743.3.1722_13.peg or 904743.3.252_13.peg or 904743.3.788_14.peg. MetaNetX MNXR56039.

Genes: SA21252_RS13735, SA21252_RS15055, SA21252_RS15060, SA21252_RS15065, SA21252_RS15070, SA21252_RS16380, 904743.3.1004_5_4.peg, SA21252_RS06760, SA21252_RS10865, SA21252_RS07150, SA21252_RS14235, SA21252_RS07380, SA21252_RS13435, SA21252_RS04950, 904743.3.1294_3.peg, 904743.3.95_3.peg, SA21252_RS10020, SA21252_RS10025, SA21252_RS11490, SA21252_RS16610, SA21252_RS16370, SA21252_RS16375, SA21252_RS16605, SA21252_RS07910, SA21252_RS04805, SA21252_RS07375, SA21252_RS13485, SA21252_RS13780, SA21252_RS14045, SA21252_RS07000, 904743.3.1722_13.peg, 904743.3.252_13.peg, 904743.3.788_14.peg